Path2Models BMID000000141810: Propanoate metabolism
Organism: Vesicomyosocius okutanii subsp. Calyptogena okutanii (strain HA)
4 reactions and 7 genes.
The model assigns no subsystems; reactions are grouped by the KEGG pathway of their KEGG reaction, so a group may be only a fragment of its pathway. Arrows are two-way because the pipeline did not curate directions.

1. Acetyl-CoA:carbon-dioxide ligase (ADP-forming), EC 6.4.1.2
   H(+) + malonyl-CoA(5-) + ADP + phosphate <=> acetyl-CoA(4-) + ATP + bicarbonate  (intracellular)
   Genes: COSY_0127 or COSY_0926 or COSY_0958 or COSY_0959

2. (2S,3R)-3-Hydroxybutane-1,2,3-tricarboxylate hydro-lyase, EC 4.2.1.99
   (2S,3R)-3-hydroxybutane-1,2,3-tricarboxylate <=> (Z)-but-2-ene-1,2,3-tricarboxylate + H2O  (intracellular)
   Genes: COSY_0887

3. Succinate:CoA ligase (ADP-forming), EC 6.2.1.4, 6.2.1.5
   ADP + phosphate + succinyl-CoA(5-) <=> CoA + succinate(2-) + ATP  (intracellular)
   Genes: COSY_0149 or COSY_0150

4. Succinate:CoA ligase (GDP-forming), EC 6.2.1.4
   H(+) + CoA + succinate(2-) + GTP <=> GDP(2-) + phosphate + succinyl-CoA(5-)  (intracellular)
   Genes: COSY_0149 or COSY_0150

Genes: COSY_0149, COSY_0150, COSY_0127, COSY_0926, COSY_0958, COSY_0959, COSY_0887